Pathway: Cysteine and methionine metabolism - Pontibacillus sp. ALD_SL1
KEGG pathway pona00270
Organism: Pontibacillus sp. ALD_SL1 (Prokaryotes > Bacteria > Bacilli > Pontibacillus)
Derived from the reference map by orthology, which does not show that the pathway is active here.
Only part of this genome's gene assignments is listed here.
Class: Metabolism > Amino acid metabolism

## Cysteine biosynthesis, serine => cysteine (module M00021, complete in this genome)
(1) L-Serine <=> O-Acetyl-L-serine. L-Serine + Acetyl-CoA <=> O-Acetyl-L-serine + CoA (R00586, EC 2.3.1.30). Catalysed by serine O-acetyltransferase: cysE (IMZ31_00620).
(2) O-Acetyl-L-serine + Hydrogen sulfide => L-Cysteine. O-Acetyl-L-serine + Hydrogen sulfide <=> L-Cysteine + Acetate (R00897, EC 2.5.1.47). Catalysed by cysteine synthase: cysK (IMZ31_00465), cysK (IMZ31_18310).

## Further reactions
- 5'-Methylthioadenosine => 5-Methylthio-D-ribose. 5'-Methylthioadenosine + H2O <=> Adenine + 5-Methylthio-D-ribose (R01401, EC 3.2.2.9). Catalysed by adenosylhomocysteine nucleosidase: mtnN (IMZ31_13240).
- 5'-Methylthioadenosine => S-Methyl-5-thio-D-ribose 1-phosphate. 5'-Methylthioadenosine + Orthophosphate <=> Adenine + S-Methyl-5-thio-D-ribose 1-phosphate (R01402, EC 2.4.2.28). Catalysed by purine-nucleoside/S-methyl-5'-thioadenosine phosphorylase / adenosine deaminase: pgeF (IMZ31_08125).
- 4-Methylthio-2-oxobutanoic acid <=> L-Methionine. L-Glutamine + 4-Methylthio-2-oxobutanoic acid <=> 2-Oxoglutaramate + L-Methionine (R12507, EC 2.6.1.117). Catalysed by L-glutamine---4-(methylsulfanyl)-2-oxobutanoate aminotransferase: IMZ31_10670.
- 4-Phospho-L-aspartate => L-Aspartate 4-semialdehyde. L-Aspartate 4-semialdehyde + Orthophosphate + NADP+ <=> 4-Phospho-L-aspartate + NADPH + H+ (R02291, EC 1.2.1.11). Catalysed by aspartate-semialdehyde dehydrogenase: asd (IMZ31_08800).
- L-Homoserine <=> O-Succinyl-L-homoserine. Succinyl-CoA + L-Homoserine <=> CoA + O-Succinyl-L-homoserine (R01777, EC 2.3.1.46). Catalysed by homoserine O-succinyltransferase/O-acetyltransferase: metA (IMZ31_02075).
- O-Succinyl-L-homoserine => L-Cystathionine. O-Succinyl-L-homoserine + L-Cysteine <=> L-Cystathionine + Succinate (R03260, EC 2.5.1.48). Catalysed by cystathionine gamma-synthase: IMZ31_06455.
- S-Adenosyl-L-methionine <=> S-Adenosyl-L-homocysteine (R10404, EC 2.1.1.-). Catalysed by putative AdoMet-dependent methyltransferase: IMZ31_01960.
- S-Adenosyl-L-homocysteine => S-Ribosyl-L-homocysteine. S-Adenosyl-L-homocysteine + H2O <=> S-Ribosyl-L-homocysteine + Adenine (R00194, EC 3.2.2.9). Catalysed by adenosylhomocysteine nucleosidase: mtnN.
- L-Methionine => Methanethiol. L-Methionine + H2O <=> Methanethiol + Ammonia + 2-Oxobutanoate (R00654, EC 4.4.1.11). Catalysed by methionine-gamma-lyase: megL (IMZ31_18235).
- L-Homoserine => O-Acetyl-L-homoserine. Acetyl-CoA + L-Homoserine <=> CoA + O-Acetyl-L-homoserine (R01776, EC 2.3.1.31). Catalysed by homoserine O-succinyltransferase/O-acetyltransferase: metA.
- O-Acetyl-L-homoserine => L-Homocysteine. O-Acetyl-L-homoserine + Thiosulfate + Thioredoxin + H+ <=> L-Homocysteine + Sulfite + Thioredoxin disulfide + Acetate (R02026). Catalysed by cystathionine gamma-synthase: IMZ31_06455.
- O-Acetyl-L-homoserine => L-Cystathionine. O-Acetyl-L-homoserine + L-Cysteine <=> L-Cystathionine + Acetate (R03217, EC 2.5.1.48). Catalysed by cystathionine gamma-synthase: IMZ31_06455.
- O-Succinyl-L-homoserine => 2-Oxobutanoate. O-Succinyl-L-homoserine + H2O <=> 2-Oxobutanoate + Succinate + Ammonia (R00999, EC 2.5.1.48). Catalysed by cystathionine gamma-synthase: IMZ31_06455.
- 2-Oxobutanoate <=> (S)-2-Aminobutanoate. (S)-2-Aminobutanoate + 2-Oxoglutarate <=> 2-Oxobutanoate + L-Glutamate (R10991, EC 2.6.1.42). Catalysed by branched-chain amino acid aminotransferase: ilvE (IMZ31_06585).
- O-Succinyl-L-homoserine => L-Homocysteine. O-Succinyl-L-homoserine + Hydrogen sulfide <=> L-Homocysteine + Succinate (R01288, EC 2.5.1.48). Catalysed by cystathionine gamma-synthase: IMZ31_06455.
- 3-Sulfino-L-alanine => 3-Sulfinylpyruvate. 3-Sulfino-L-alanine + 2-Oxoglutarate <=> 3-Sulfinylpyruvate + L-Glutamate (R02619, EC 2.6.1.1). Catalysed by aspartate aminotransferase: IMZ31_09940.
- Mercaptopyruvate => 3-Mercaptolactate. 3-Mercaptolactate + NAD+ <=> Mercaptopyruvate + NADH + H+ (R03104, EC 1.1.1.27). Catalysed by L-lactate dehydrogenase: IMZ31_12765.
- L-Cysteine <=> Mercaptopyruvate. L-Cysteine + 2-Oxoglutarate <=> Mercaptopyruvate + Glutamate (R00896, EC 2.6.1.1). Catalysed by aspartate aminotransferase: IMZ31_09940.
- L-Cysteate <=> 3-Sulfopyruvate. L-Cysteate + 2-Oxoglutarate <=> 3-Sulfopyruvate + L-Glutamate (R02433, EC 2.6.1.1). Catalysed by aspartate aminotransferase: IMZ31_09940.
- L-Serine => Dehydroalanine. L-Serine <=> Dehydroalanine + H2O (R00590, EC 4.3.1.17). Catalysed by L-serine dehydratase: sdaAB (IMZ31_08330), sdaAA (IMZ31_08335).
- O-Phospho-L-serine => L-Cysteine. O-Phospho-L-serine + Hydrogen sulfide <=> L-Cysteine + Orthophosphate (R07274, EC 2.5.1.47). Catalysed by cysteine synthase: cysK.
- (2R)-3-Sulfolactate <=> 3-Sulfopyruvate. (2R)-3-Sulfolactate + NAD+ <=> 3-Sulfopyruvate + NADH + H+ (R07136, EC 1.1.1.37). Catalysed by malate dehydrogenase: mdh (IMZ31_14110).

## Modules complete in this genome
- Cysteine biosynthesis, serine => cysteine (M00021)
